iCN718 strain model 470.3348: Pentose phosphate pathway
Organism: Acinetobacter baumannii strain 470.3348
11 reactions and 11 genes.

reaction | equation | compartment | EC | gene rule | PMID
PPM2: Phosphopentomutase 2 (deoxyribose) | 2-Deoxy-D-ribose 1-phosphate <=> 2-Deoxy-D-ribose 5-phosphate | cytosol | 5.4.2.7 | - | -
DRPA: Deoxyribose-phosphate aldolase | 2-Deoxy-D-ribose 5-phosphate => Acetaldehyde + Glyceraldehyde 3-phosphate | cytosol | 4.1.2.4 | - | -
TKT1: Transketolase | Alpha-D-Ribose 5-phosphate + D-Xylulose 5-phosphate <=> Glyceraldehyde 3-phosphate + Sedoheptulose 7-phosphate | cytosol | 2.2.1.1 | ABAYE2116 or (ABAYE2823 and ABAYE2824) | -
TKT2: Transketolase | D-Erythrose 4-phosphate + D-Xylulose 5-phosphate <=> D-Fructose 6-phosphate + Glyceraldehyde 3-phosphate | cytosol | 2.2.1.1 | ABAYE2116 or (ABAYE2823 and ABAYE2824) | -
TALA: Transaldolase | Glyceraldehyde 3-phosphate + Sedoheptulose 7-phosphate <=> D-Erythrose 4-phosphate + D-Fructose 6-phosphate | cytosol | 2.2.1.2 | ABAYE1510 | -
GNK: Gluconokinase | ATP C10H12N5O13P3 + D-Gluconate => 6-Phospho-D-gluconate + ADP C10H12N5O10P2 + H+ | cytosol | 2.7.1.12 | ABAYE3278 | -
EDD: 6-phosphogluconate dehydratase | 6-Phospho-D-gluconate => 2-Dehydro-3-deoxy-D-gluconate 6-phosphate + H2O | cytosol | 4.2.1.12 | ABAYE3281 | -
EDA: 2-dehydro-3-deoxy-phosphogluconate aldolase | 2-Dehydro-3-deoxy-D-gluconate 6-phosphate => Glyceraldehyde 3-phosphate + Pyruvate | cytosol | 4.1.2.14, 4.1.2.55 | ABAYE3280 | -
PPM: Phosphopentomutase | Alpha-D-Ribose 1-phosphate <=> Alpha-D-Ribose 5-phosphate | cytosol | 5.4.2, 5.4.2.2, 5.4.2.7 | ABAYE2928 or ABAYE3800 | -
RPI: Ribose-5-phosphate isomerase | Alpha-D-Ribose 5-phosphate <=> D-Ribulose 5-phosphate | cytosol | 5.3.1.6 | ABAYE1650 | -
RPE: Ribulose 5-phosphate 3-epimerase | D-Ribulose 5-phosphate <=> D-Xylulose 5-phosphate | cytosol | 5.1.3.1 | ABAYE3114 | -